One subsystem of Lactobacillus_SEED_model (SystemsBioinformatics/pub-data), a genome-scale metabolic model of an organism or community that the file does not name: 10 reactions and 8 genes.
The model file names no subsystems; reactions are grouped by the subsystem or pathway that their identifiers have in BiGG, VMH, KEGG or MetaCyc, so a group may be only a fragment of its pathway.

reaction | equation | compartment | EC | gene rule | PMID
2 amino 4 hydroxy 6 D erythro 1 2 3 trihydroxypropyl 7 8 dihydropteridine glycolaldehyde lyase | Dihydroneopterin <=> Glycolaldehyde + 6-hydroxymethyl dihydropterin | cytosol_0 | 4.1.2.25 | NC_004567.2_prot_YP_004890819.1_2689 | -
ATP 2 amino 4 hydroxy 6 hydroxymethyl 7 8 dihydropteridine 6 pyrophosphotransferase | ATP + 6-hydroxymethyl dihydropterin <=> 2-Amino-4-hydroxy-6-hydroxymethyl-7-8-dihydropteridinediphosphate + H+ + AMP | cytosol_0 | 2.7.6.3 | NC_004567.2_prot_YP_004890818.1_2688 | -
2 amino 4 hydroxy 6 hydroxymethyl 7 8 dihydropteridine diphosphate 4 aminobenzoate 2 amino 4 hydroxydihydropteridine 6 methenyltransferase | ABEE + 2-Amino-4-hydroxy-6-hydroxymethyl-7-8-dihydropteridinediphosphate => PPi + H+ + Dihydropteroate | cytosol_0 | 2.5.1.15 | NC_004567.2_prot_YP_004890814.1_2684 or NC_004567.2_prot_YP_004889795.1_1684 | -
2 amino 4 hydroxy 6 hydroxymethyl 7 8 dihydropteridine 4 aminobenzoate 2 amino 4 hydroxydihydropteridine 6 methenyltransferase | ABEE + 6-hydroxymethyl dihydropterin <=> Dihydropteroate + H2O | cytosol_0 | 2.5.1.15 | NC_004567.2_prot_YP_004890814.1_2684 or NC_004567.2_prot_YP_004889795.1_1684 | -
7 8 dihydropteroate L glutamate ligase ADP forming | Dihydropteroate + ATP + L-Glutamate => H+ + ADP + Phosphate + Dihydrofolate | cytosol_0 | 6.3.2.12, 6.3.2.17 | (NC_004567.2_prot_YP_004890031.1_1918 or NC_004567.2_prot_YP_004890816.1_2686) and (NC_004567.2_prot_YP_004890031.1_1918 or NC_004567.2_prot_YP_004890816.1_2686) | -
GTP 8 9 hydrolase | H2O + GTP => Formamidopyrimidine nucleoside triphosphate | cytosol_0 | 3.5.4.16 | NC_004567.2_prot_YP_004890817.1_2687 or NC_004567.2_prot_YP_004890841.1_2710 | -
formamidopyrimidine nucleoside triphosphate amidohydrolase | H2O + Formamidopyrimidine nucleoside triphosphate <=> H+ + Formate + 2,5-Diaminopyrimidine nucleoside triphosphate | cytosol_0 | 3.5.4.16 | NC_004567.2_prot_YP_004890817.1_2687 or NC_004567.2_prot_YP_004890841.1_2710 | -
2 5 Diaminopyrimidine nucleoside triphosphate mutase | 2,5-Diaminopyrimidine nucleoside triphosphate <=> 2,5-Diamino-6-(5'-triphosphoryl-3',4'-trihydroxy-2'-oxopentyl)- amino-4-oxopyrimidine | cytosol_0 | 3.5.4.16 | NC_004567.2_prot_YP_004890817.1_2687 or NC_004567.2_prot_YP_004890841.1_2710 | -
2 Amino 4 hydroxy 6 erythro 1 2 3 trihydroxypropyl dihydropteridine triphosphate hydrolase | 2,5-Diamino-6-(5'-triphosphoryl-3',4'-trihydroxy-2'-oxopentyl)- amino-4-oxopyrimidine => H2O + 7,8-Dihydroneopterin 3'-triphosphate | cytosol_0 | 3.5.4.16 | NC_004567.2_prot_YP_004890817.1_2687 or NC_004567.2_prot_YP_004890841.1_2710 | -
Tetrahydrofolate L glutamate gamma ligase ADP forming | ATP + L-Glutamate + Tetrahydrofolate => H+ + ADP + Phosphate + THF-L-glutamate | cytosol_0 | 6.3.2.17 | (NC_004567.2_prot_YP_004890031.1_1918 or NC_004567.2_prot_YP_004890816.1_2686) and (NC_004567.2_prot_YP_004890031.1_1918 or NC_004567.2_prot_YP_004890816.1_2686) | -

Genes: NC_004567.2_prot_YP_004890814.1_2684, NC_004567.2_prot_YP_004889795.1_1684, NC_004567.2_prot_YP_004890819.1_2689, NC_004567.2_prot_YP_004890817.1_2687, NC_004567.2_prot_YP_004890841.1_2710, NC_004567.2_prot_YP_004890818.1_2688, NC_004567.2_prot_YP_004890031.1_1918, NC_004567.2_prot_YP_004890816.1_2686

Subsystem: Folate biosynthesis